One subsystem of Gut microbiome atlas model msp_0639, a genome-scale metabolic model of Faecalibacterium prausnitzii 6 (metagenomic species pangenome msp_0639): 59 reactions.
The model file names no subsystems; reactions are grouped by the subsystem or pathway that their identifiers have in BiGG, VMH, KEGG or MetaCyc, so a group may be only a fragment of its pathway.

1. ATP phosphohydrolase (protein-secreting), EC 3.6.1.3, 3.6.1.5, 3.6.1.8, 3.6.1.15, 3.6.3.1, 3.6.3.2, 3.6.3.3, 3.6.3.4, 3.6.3.5, 3.6.3.6, 3.6.3.7, 3.6.3.8, 3.6.3.9, 3.6.3.10, 3.6.3.11, 3.6.3.12, 3.6.3.14, 3.6.3.15, 3.6.3.16, 3.6.3.17, 3.6.3.18, 3.6.3.19, 3.6.3.20, 3.6.3.21, 3.6.3.22, 3.6.3.23, 3.6.3.24, 3.6.3.25, 3.6.3.26, 3.6.3.27, 3.6.3.28, 3.6.3.29, 3.6.3.30, 3.6.3.31, 3.6.3.32, 3.6.3.33, 3.6.3.34, 3.6.3.35, 3.6.3.36, 3.6.3.37, 3.6.3.38, 3.6.3.39, 3.6.3.40, 3.6.3.41, 3.6.3.42, 3.6.3.43, 3.6.3.44, 3.6.3.46, 3.6.3.47, 3.6.3.48, 3.6.3.49, 3.6.3.50, 3.6.3.51, 3.6.3.52, 3.6.3.53, 3.6.4.1, 3.6.4.2, 3.6.4.3, 3.6.4.4, 3.6.4.5, 3.6.4.6, 3.6.4.7, 3.6.4.8, 3.6.4.9, 3.6.4.10, 3.6.4.11, 3.6.1.-
   H2O + ATP => ADP + Phosphate + H+  (cytosol)

2. ATP:AMP phosphotransferase, EC 2.7.4.3
   ATP + AMP <=> 2 ADP  (cytosol)

3. ATP:carbamate phosphotransferase, EC 2.7.2.2
   ATP + CO2 + NH3 <=> ADP + H+ + Carbamoylphosphate  (cytosol)

4. AMP phosphoribohydrolase, EC 3.2.2.4
   H2O + AMP <=> ribose-5-phosphate + Adenine  (cytosol)

5. AMP:pyrophosphate phosphoribosyltransferase, EC 2.4.2.7, 2.4.2.8
   PRPP + Adenine => PPi + AMP  (cytosol)

6. Adenosine:orthophosphate ribosyltransferase, EC 2.4.2.1
   Phosphate + H+ + Adenosine <=> Adenine + Ribose 1-phosphate  (cytosol)

7. Deoxyadenosine:orthophosphate ribosyltransferase, EC 2.4.2.1, 2.4.2.4
   Phosphate + H+ + Deoxyadenosine <=> Adenine + deoxyribose-1-phosphate  (cytosol)

8. Deoxyguanosine:orthophosphate ribosyltransferase, EC 2.4.2.1, 2.4.2.4
   Phosphate + H+ + Deoxyguanosine <=> Guanine + deoxyribose-1-phosphate  (cytosol)

9. GMP:pyrophosphate phosphoribosyltransferase, EC 2.4.2.7, 2.4.2.8, 2.4.2.22
   PRPP + Guanine => PPi + GMP  (cytosol)

10. ATP:(d)GMP phosphotransferase, EC 2.7.4.8
   ATP + GMP <=> ADP + GDP  (cytosol)

11. Guanosine 5'-monophosphate phosphohydrolase, EC 3.1.3.5, 3.1.3.5
   H2O + GMP => Phosphate + H+ + Guanosine  (cytosol)

12. guanosine:orthophosphate ribosyltransferase, EC 2.4.2.1, 2.4.2.15
   Phosphate + H+ + Guanosine <=> Guanine + Ribose 1-phosphate  (cytosol)

13. inosine:orthophosphate ribosyltransferase, EC 2.4.2.1, 2.4.2.15
   Phosphate + H+ + Inosine <=> HYXN + Ribose 1-phosphate  (cytosol)

14. IMP:pyrophosphate phosphoribosyltransferase, EC 2.4.2.8
   PRPP + HYXN => PPi + IMP  (cytosol)

15. Inosine 5'-monophosphate phosphohydrolase, EC 3.1.3.5, 3.1.3.5
   H2O + IMP => Phosphate + H+ + Inosine  (cytosol)

16. IMP 1,2-hydrolase (decyclizing), EC 3.5.4.10
   H2O + IMP <=> FAICAR  (cytosol)

17. IMP:NAD+ oxidoreductase, EC 1.1.1.205
   H2O + NAD + IMP <=> NADH + H+ + XMP  (cytosol)

18. Xanthosine-5'-phosphate:ammonia ligase (AMP-forming), EC 6.3.4.1, 6.3.5.2
   ATP + NH3 + XMP <=> PPi + AMP + H+ + GMP  (cytosol)

19. Xanthosine-5'-phosphate:L-glutamine amido-ligase (AMP-forming), EC 6.3.5.2
   H2O + ATP + L-Glutamine + XMP => PPi + AMP + L-Glutamate + H+ + GMP  (cytosol)

20. Xanthosine 5'-phosphate phosphohydrolase, EC 3.1.3.5, 3.1.3.5
   H2O + XMP => Phosphate + H+ + Xanthosine  (cytosol)

21. Xanthosine:orthophosphate ribosyltransferase, EC 2.4.2.1
   Phosphate + H+ + Xanthosine <=> XAN + Ribose 1-phosphate  (cytosol)

22. Xanthine:NAD+ oxidoreductase, EC 1.17.1.4, 1.1.1.204
   H2O + NAD + HYXN <=> NADH + H+ + XAN  (cytosol)

23. xanthine:NAD+ oxidoreductase, EC 1.17.1.4, 1.1.1.204
   H2O + NAD + XAN => NADH + H+ + Urate  (cytosol)

24. XMP:pyrophosphate phosphoribosyltransferase, EC 2.4.2.22, 2.4.2.8
   PRPP + XAN => PPi + XMP  (cytosol)

25. IMP:L-aspartate ligase (GDP-forming), EC 6.3.4.4
   GTP + L-Aspartate + IMP <=> Phosphate + GDP + 2 H+ + Adenylosuccinate  (cytosol)

26. N6-(1,2-Dicarboxyethyl)AMP AMP-lyase, EC 4.3.2.2
   Adenylosuccinate <=> AMP + Fumarate  (cytosol)

27. 1-(5'-Phosphoribosyl)-5-amino-4-(N-succinocarboxamide)-imidazole, EC 4.3.2.2
   SAICAR <=> Fumarate + AICAR  (cytosol)

28. 10-Formyltetrahydrofolate:5'-phosphoribosyl-5-amino-4-, EC 2.1.2.3
   10-Formyltetrahydrofolate + AICAR => Tetrahydrofolate + FAICAR  (cytosol)

29. Deoxyinosine:orthophosphate ribosyltransferase, EC 2.4.2.1, 2.4.2.4
   Phosphate + H+ + Deoxyinosine <=> HYXN + deoxyribose-1-phosphate  (cytosol)

30. Adenosine 5'-monophosphate phosphohydrolase, EC 3.1.3.5, 3.1.3.5
   H2O + AMP => Phosphate + H+ + Adenosine  (cytosol)

31. Guanosine 5'-triphosphate pyrophosphohydrolase, EC 3.6.1.8, 3.6.1.19
   H2O + GTP => PPi + GMP  (cytosol)

32. ATP:GTP 3'-pyrophosphotransferase, EC 2.7.6.5
   ATP + GTP => AMP + Guanosine 5'-triphosphate,3'-diphosphate  (cytosol)

33. GTP:pyruvate O2-phosphotransferase, EC 2.7.1.40
   GDP + Phosphoenolpyruvate => Pyruvate + GTP  (cytosol)

34. ATP:adenylylsulfate 3'-phosphotransferase, EC 2.7.1.25
   ATP + APS => ADP + 3-phosphoadenylylsulfate  (cytosol)

35. Inosine 5'-triphosphate pyrophosphohydrolase, EC 3.6.1.8, 3.6.1.19
   H2O + ITP => PPi + IMP  (cytosol)

36. (-)-Ureidoglycolate urea-lyase, EC 4.3.2.3
   Ureidoglycolate => Glyoxalate + Urea  (cytosol)

37. ADPribose ribophosphohydrolase, EC 3.6.1.13
   H2O + ADPribose => AMP + ribose-5-phosphate  (cytosol)

38. 5-Phosphoribosylamine:pyrophosphate phosphoribosyltransferase, EC 2.4.2.14
   H2O + L-Glutamine + PRPP => PPi + L-Glutamate + 5-Phosphoribosylamine  (cytosol)

39. 5-Phospho-D-ribosylamine:glycine ligase (ADP-forming), EC 6.3.4.13
   ATP + Glycine + 5-Phosphoribosylamine => ADP + Phosphate + H+ + GAR  (cytosol)

40. 10-Formyltetrahydrofolate:5'-phosphoribosylglycinamide, EC 2.1.2.2
   10-Formyltetrahydrofolate + GAR => H+ + Tetrahydrofolate + N-Formyl-GAR  (cytosol)

41. 5'-Phosphoribosylformylglycinamide:L-glutamine amido-ligase, EC 6.3.5.3
   H2O + ATP + L-Glutamine + N-Formyl-GAR => ADP + Phosphate + L-Glutamate + H+ + 5'-Phosphoribosylformylglycinamidine  (cytosol)

42. 2-(Formamido)-N1-(5-phosphoribosyl)acetamidine cyclo-ligase, EC 6.3.3.1
   ATP + 5'-Phosphoribosylformylglycinamidine <=> ADP + Phosphate + H+ + AIR  (cytosol)

43. 5-amino-1-(5-phospho-D-ribosyl)imidazole:carbon-dioxide ligase, EC 6.3.4.18
   ATP + H2CO3 + AIR => ADP + Phosphate + 2 H+ + 5-phosphoribosyl-5-carboxyaminoimidazole  (cytosol)

44. XTP pyrophosphohydrolase, EC 3.6.1.19
   H2O + XTP => PPi + XMP  (cytosol)

45. 2'-Deoxyinosine-5'-triphosphate pyrophosphohydrolase, EC 3.6.1.19
   H2O + dITP => PPi + dIMP  (cytosol)

46. 2',3'-Cyclic AMP 3'-nucleotidohydrolase, EC 3.1.4.16
   H2O + 2',3'-Cyclic AMP => 3'-AMP  (cytosol)

47. 3'-Adenosine monophosphate phosphohydrolase, EC 3.1.3.6
   H2O + 3'-AMP => Phosphate + H+ + Adenosine  (cytosol)

48. 1-(5'-Phosphoribosyl)-5-amino-4-imidazolecarboxamide:pyrophosphate, EC 2.4.2.7
   PRPP + 5-Amino-4-imidazolecarboxyamide => PPi + AICAR  (cytosol)

49. 1-(5-Phosphoribosyl)-5-amino-4-carboxyimidazole:L-aspartate ligase, EC 6.3.2.6
   ATP + L-Aspartate + 5'-Phosphoribosyl-4-carboxy-5-aminoimidazole => ADP + Phosphate + 2 H+ + SAICAR  (cytosol)

50. 2',3'-Cyclic GMP 3'-nucleotidohydrolase, EC 3.1.4.16
   H2O + 2',3'-Cyclic GMP => Gp  (cytosol)

51. Guanosine 3'-phosphate phosphohydrolase, EC 3.1.3.6
   H2O + Gp => Phosphate + H+ + Guanosine  (cytosol)

52. 5-carboxyamino-1-(5-phospho-D-ribosyl)imidazole carboxymutase, EC 5.4.99.18
   5'-Phosphoribosyl-4-carboxy-5-aminoimidazole => H+ + 5-phosphoribosyl-5-carboxyaminoimidazole  (cytosol)

53. Ribonucleotide reductase: GDP, EC 1.17.4.1
   GDP + trdrd => H2O + dGDP + trdox  (cytosol)

54. dATP:pyruvate O2-phosphotransferase, EC 2.7.1.40
   Phosphoenolpyruvate + dGDP => Pyruvate + dGTP  (cytosol)

55. 2'-Deoxyguanosine 5'-triphosphate pyrophosphohydrolase, EC 3.6.1.19
   H2O + dGTP => PPi + dGMP  (cytosol)

56. 2'-Deoxyguanosine 5'-monophosphate phosphohydrolase, EC 3.1.3.5, 3.1.3.5
   H2O + dGMP => Phosphate + H+ + Deoxyguanosine  (cytosol)

57. dGTP triphosphohydrolase, EC 3.1.5.1
   H+ + Deoxyguanosine + Triphosphate => H2O + dGTP  (cytosol)

58. ATP:(d)GMP phosphotransferase, EC 2.7.4.12, 2.7.4.8
   ATP + dGMP <=> ADP + dGDP  (cytosol)

59. Ribonucleotide reductase: GTP, EC 1.17.4.2
   GTP + trdrd => H2O + dGTP + trdox  (cytosol)

Subsystem: Purine metabolism